Butanoate metabolism in Marinobacter adhaerens HP15
Subsystem of Marinobacter-adhaerens-HP15-LB (27410/course-materials), a genome-scale metabolic model of Marinobacter adhaerens HP15. It holds 4 reactions and 4 genes.
The model file names no subsystems; reactions are grouped by the subsystem or pathway that their identifiers have in BiGG, VMH, KEGG or MetaCyc, so a group may be only a fragment of its pathway.

reaction | equation | compartment | EC | gene rule | PMID
BTDD_RR: R R  butanediol dehydrogenase | NAD+ + R R 2 3 Butanediol <=> H+ + NADH + R Acetoin | cytosol | 1.1.1.4 | WP_049784521.1 | -
ACTD: Acetoin dehydrogenase | NAD+ + R Acetoin => H+ + NADH + Diacetyl | cytosol | 1.1.1.303 | KQ249_RS04340 [WP_014575673_1] | -
ACTDa: Acetoin dehydrogenase | NADP+ + R Acetoin => H+ + NADPH + Diacetyl | cytosol | - | KQ249_RS04340 [WP_014575673_1] | -
HCO3E: HCO3 equilibration reaction | CO2 + H2O <=> H+ + Bicarbonate | cytosol | 4.2.1.1 | paaY [WP_008173812_1] or can [WP_014577585_1] (can also be spontaneous) | -